Lactobacillus rhamnosus strain Lrh6 (Tjmoutinho/Lactobacillus): Glutathione metabolism
Organism: Lacticaseibacillus rhamnosus
5 reactions and 6 genes.
The model file names no subsystems; reactions are grouped by the subsystem or pathway that their identifiers have in BiGG, VMH, KEGG or MetaCyc, so a group may be only a fragment of its pathway.

- H2O + Cys-Gly ⇌ Glycine + L-Cysteine in the cytosol. L-cysteinylglycine dipeptidase (EC 3.4.11.1, 3.4.11.2, 3.4.11.23), encoded by 47715_._153_._peg_._2928 or (47715_._153_._peg_._243 or 47715_._153_._peg_._731).
- ATP + L-Glutamate + L-Cysteine → ADP + Phosphate + H+ + gamma-Glutamylcysteine in the cytosol. L-Glutamate:L-cysteine gamma-ligase (ADP-forming) (EC 6.3.2.2), encoded by 47715_._153_._peg_._2396.
- L-Glutamate + Cys-Gly → H2O + GSH in the cytosol. glutathione gamma-glutamylaminopeptidase (EC 2.3.2.2, 3.4.19.13), no gene assigned.
- H2O2 + 2 GSH → 2 H2O + Oxidized glutathione in the cytosol. Glutathione:hydrogen-peroxide oxidoreductase (EC 1.11.1.9), encoded by 47715_._153_._peg_._541 or 47715_._153_._peg_._541.
- 2 GSH + H2S2O3 ⇌ H+ + Sulfite + Oxidized glutathione + H2S in the cytosol. Thiosulfate:thiol sulfurtransferase (EC 2.8.1.3), encoded by 47715_._153_._peg_._1686.